Pyruvate metabolism - Streptococcus pyogenes MGAS9429 (serotype M12)
KEGG pathway spk00620
Organism: Streptococcus pyogenes MGAS9429 (serotype M12) (Prokaryotes > Bacteria > Bacilli > Streptococcus)
The steps and any description are KEGG's general ones. This genome's genes are matched to them by orthology.
Class: Metabolism > Carbohydrate metabolism

Pyruvate oxidation, pyruvate => acetyl-CoA (module M00307, complete in this genome):
1. Pyruvate + Thiamin diphosphate => 2-(alpha-Hydroxyethyl)thiamine diphosphate. Pyruvate + Thiamin diphosphate <=> 2-(alpha-Hydroxyethyl)thiamine diphosphate + CO2 (R00014, EC 1.2.4.1). Catalysed by pyruvate dehydrogenase E1 component subunit alpha: acoA (MGAS9429_Spy0865); pyruvate dehydrogenase E1 component subunit beta: acoB (MGAS9429_Spy0866).
2. 2-(alpha-Hydroxyethyl)thiamine diphosphate + Enzyme N6-(lipoyl)lysine <=> [Dihydrolipoyllysine-residue acetyltransferase] S-acetyldihydrolipoyllysine + Thiamin diphosphate (R03270, EC 1.2.4.1). Catalysed by pyruvate dehydrogenase E1 component subunit alpha: acoA; pyruvate dehydrogenase E1 component subunit beta: acoB.
3. [Dihydrolipoyllysine-residue acetyltransferase] S-acetyldihydrolipoyllysine <=> Acetyl-CoA + Enzyme N6-(dihydrolipoyl)lysine. Acetyl-CoA + Enzyme N6-(dihydrolipoyl)lysine <=> CoA + [Dihydrolipoyllysine-residue acetyltransferase] S-acetyldihydrolipoyllysine (R02569, EC 2.3.1.12). Catalysed by pyruvate dehydrogenase E2 component (dihydrolipoyllysine-residue acetyltransferase): acoC (MGAS9429_Spy0867).
- Alternative to steps 1-3: Pyruvate => Acetyl-CoA. Pyruvate + CoA + NAD+ <=> Acetyl-CoA + CO2 + NADH + H+ (R00209, EC 1.2.1.104). Catalysed by pyruvate dehydrogenase E1 component subunit alpha: acoA; pyruvate dehydrogenase E1 component subunit beta: acoB; dihydrolipoyl dehydrogenase: acoL (MGAS9429_Spy0869); pyruvate dehydrogenase E2 component (dihydrolipoyllysine-residue acetyltransferase): acoC.
4. Enzyme N6-(dihydrolipoyl)lysine <=> Enzyme N6-(lipoyl)lysine. Enzyme N6-(dihydrolipoyl)lysine + NAD+ <=> Enzyme N6-(lipoyl)lysine + NADH + H+ (R07618, EC 1.8.1.4). Catalysed by dihydrolipoyl dehydrogenase: acoL.

Phosphate acetyltransferase-acetate kinase pathway, acetyl-CoA => acetate (module M00579, complete in this genome):
1. Acetyl-CoA <=> Acetyl phosphate. Acetyl-CoA + Orthophosphate <=> CoA + Acetyl phosphate (R00230, EC 2.3.1.8). Catalysed by phosphate acetyltransferase: pta (MGAS9429_Spy0969).
2. Acetyl phosphate <=> Acetate. ATP + Acetate <=> ADP + Acetyl phosphate (R00315, EC 2.7.2.1). Catalysed by acetate kinase: ackA (MGAS9429_Spy0095).

Further reactions:
- Phosphoenolpyruvate => Oxaloacetate. Orthophosphate + Oxaloacetate <=> H2O + Phosphoenolpyruvate + CO2 (R00345, EC 4.1.1.31). Catalysed by phosphoenolpyruvate carboxylase: ppc (MGAS9429_Spy0495).
- Phosphoenolpyruvate => Pyruvate. ATP + Pyruvate <=> ADP + Phosphoenolpyruvate (R00200, EC 2.7.1.40). Catalysed by pyruvate kinase: pyk (MGAS9429_Spy1092).
- Acetyl phosphate => Acetate. Acetyl phosphate + H2O <=> Acetate + Orthophosphate (R00317, EC 3.6.1.7). Catalysed by acylphosphatase: MGAS9429_Spy0296.
- Acetyl-CoA + Formate <=> Pyruvate. Acetyl-CoA + Formate <=> CoA + Pyruvate (R00212, EC 2.3.1.54). Catalysed by formate C-acetyltransferase: pfl (MGAS9429_Spy1574).
- Acetyl-CoA => Acetoacetyl-CoA. 2 Acetyl-CoA <=> CoA + Acetoacetyl-CoA (R00238, EC 2.3.1.9). Catalysed by acetyl-CoA C-acetyltransferase: MGAS9429_Spy0121, MGAS9429_Spy0431, atoB (MGAS9429_Spy1339).
- (S)-Malate <=> Pyruvate. (S)-Malate + NAD+ <=> Pyruvate + CO2 + NADH + H+ (R00214, EC 1.1.1.38). Catalysed by malate dehydrogenase (oxaloacetate-decarboxylating): MGAS9429_Spy0952.
- Acetyl-CoA => Malonyl-CoA. ATP + Acetyl-CoA + HCO3- <=> ADP + Orthophosphate + Malonyl-CoA (R00742, EC 6.4.1.2). Catalysed by acetyl-CoA carboxylase, biotin carboxylase subunit: accC (MGAS9429_Spy1488); acetyl-CoA carboxylase carboxyl transferase subunit alpha: accD (MGAS9429_Spy1486); acetyl-CoA carboxylase carboxyl transferase subunit beta: accA (MGAS9429_Spy1487); acetyl-CoA carboxylase biotin carboxyl carrier protein: accB (MGAS9429_Spy1490).
- (R)-Lactate <=> Pyruvate. (R)-Lactate + NAD+ <=> Pyruvate + NADH + H+ (R00704, EC 1.1.1.28). Catalysed by D-lactate dehydrogenase: ddh (MGAS9429_Spy1007).
- Phosphoenolpyruvate => Pyruvate. Nucleoside triphosphate + Pyruvate <=> NDP + Phosphoenolpyruvate (R02320, EC 2.7.1.40). Catalysed by pyruvate kinase: pyk.
- Oxaloacetate => Pyruvate. Oxaloacetate + 2 Sodium cation <=> Pyruvate + CO2 + 2 Sodium cation (R12212, EC 7.2.4.2). Catalysed by oxaloacetate decarboxylase (Na+ extruding) subunit alpha: oadA1 (MGAS9429_Spy1011).
- (S)-Lactate <=> Pyruvate. (S)-Lactate + NAD+ <=> Pyruvate + NADH + H+ (R00703, EC 1.1.1.27). Catalysed by L-lactate dehydrogenase: ldh (MGAS9429_Spy0991).
- Acetaldehyde <=> Acetyl-CoA. Acetaldehyde + CoA + NAD+ <=> Acetyl-CoA + NADH + H+ (R00228, EC 1.2.1.10). Catalysed by acetaldehyde dehydrogenase / alcohol dehydrogenase: adh2 (MGAS9429_Spy0040).
- Ethanol <=> Acetaldehyde. Ethanol + NAD+ <=> Acetaldehyde + NADH + H+ (R00754, EC 1.1.1.1). Catalysed by acetaldehyde dehydrogenase / alcohol dehydrogenase: adh2; alcohol dehydrogenase, propanol-preferring: adhA (MGAS9429_Spy0041).
- (R)-S-Lactoylglutathione => (R)-Lactate. (R)-S-Lactoylglutathione + H2O <=> Glutathione + (R)-Lactate (R01736, EC 3.1.2.6). Catalysed by hydroxyacylglutathione hydrolase: MGAS9429_Spy0524.
- (R)-S-Lactoylglutathione <=> Methylglyoxal. (R)-S-Lactoylglutathione <=> Glutathione + Methylglyoxal (R02530, EC 4.4.1.5). Catalysed by lactoylglutathione lyase: gloA (MGAS9429_Spy0420).

Modules complete in this genome:
- Phosphate acetyltransferase-acetate kinase pathway, acetyl-CoA => acetate (M00579)
- Pyruvate oxidation, pyruvate => acetyl-CoA (M00307)
